One subsystem of Path2Models BMID000000140355, a genome-scale metabolic model of Escherichia coli (strain SMS-3-5 / SECEC): 4 reactions and 6 genes.
The model assigns no subsystems; reactions are grouped by the KEGG pathway of their KEGG reaction, so a group may be only a fragment of its pathway. Arrows are two-way because the pipeline did not curate directions.

1. trans-3-Chloro-2-propene-1-ol:NAD+ oxidoreductase, EC 1.1.1.1
   H(+) + NADH(2-) + trans-3-Chloroallyl aldehyde ⇌ 3-chloroprop-2-en-1-ol + NAD(+)  (intracellular)
   Genes: EcSMS35_0387 or EcSMS35_1696 or EcSMS35_1901 or EcSMS35_3917
   KEGG R05233

2. cis-3-chloro-2-propene-1-ol:NAD+ oxidoreductase, EC 1.1.1.1
   H(+) + NADH(2-) + cis-3-Chloroallyl aldehyde ⇌ cis-3-chloroprop-2-en-1-ol + NAD(+)  (intracellular)
   Genes: EcSMS35_0387 or EcSMS35_1696 or EcSMS35_1901 or EcSMS35_3917
   KEGG R05234

3. toluene dioxygenase, EC 1.14.12.11
   4 H(+) + 3 Cl(-) + glyoxylate + NAD(+) ⇌ H(+) + NADH(2-) + trichloroethene + H2O + dioxygen  (intracellular)
   Genes: EcSMS35_2693 or EcSMS35_2695
   KEGG R09151

4. toluene dioxygenase, EC 1.14.12.11
   5 H(+) + 2 formate + 3 Cl(-) + NAD(+) ⇌ H(+) + NADH(2-) + trichloroethene + 2 H2O + dioxygen  (intracellular)
   Genes: EcSMS35_2693 or EcSMS35_2695
   KEGG R09152

Genes: EcSMS35_0387, EcSMS35_1696, EcSMS35_1901, EcSMS35_3917, EcSMS35_2693, EcSMS35_2695

Subsystem: Chloroalkane and chloroalkene degradation